# Lysine biosynthesis - Neomoorella thermoacetica DSM 521
KEGG pathway mtho00300
Organism: Neomoorella thermoacetica DSM 521 (Prokaryotes > Bacteria > Clostridia > Neomoorella)
The steps and any description are KEGG's general ones. This genome's genes are matched to them by orthology.
Class: Metabolism > Amino acid metabolism

Lysine biosynthesis, DAP aminotransferase pathway, aspartate => lysine (module M00527, complete in this genome):
1) L-Aspartate => 4-Phospho-L-aspartate. ATP + L-Aspartate <=> ADP + 4-Phospho-L-aspartate (R00480, EC 2.7.2.4). Catalysed by aspartate kinase: MOTHE_c10270, lysC (MOTHE_c12880).
2) 4-Phospho-L-aspartate => L-Aspartate 4-semialdehyde. L-Aspartate 4-semialdehyde + Orthophosphate + NADP+ <=> 4-Phospho-L-aspartate + NADPH + H+ (R02291, EC 1.2.1.11). Catalysed by aspartate-semialdehyde dehydrogenase: asd (MOTHE_c10260).
3) L-Aspartate 4-semialdehyde => (2S,4S)-4-Hydroxy-2,3,4,5-tetrahydrodipicolinate. L-Aspartate 4-semialdehyde + Pyruvate <=> (2S,4S)-4-Hydroxy-2,3,4,5-tetrahydrodipicolinate + H2O (R10147, EC 4.3.3.7). Catalysed by 4-hydroxy-tetrahydrodipicolinate synthase: dapA1 (MOTHE_c05820), dapA2 (MOTHE_c10280).
4) (2S,4S)-4-Hydroxy-2,3,4,5-tetrahydrodipicolinate => 2,3,4,5-Tetrahydrodipicolinate. 2,3,4,5-Tetrahydrodipicolinate + NAD+ + H2O <=> (2S,4S)-4-Hydroxy-2,3,4,5-tetrahydrodipicolinate + NADH + H+ (R04198, EC 1.17.1.8). Catalysed by 4-hydroxy-tetrahydrodipicolinate reductase: dapB (MOTHE_c10230). Alternatively: 2,3,4,5-Tetrahydrodipicolinate + NADP+ + H2O <=> (2S,4S)-4-Hydroxy-2,3,4,5-tetrahydrodipicolinate + NADPH + H+ (R04199, EC 1.17.1.8). Catalysed by 4-hydroxy-tetrahydrodipicolinate reductase: dapB.
5) 2,3,4,5-Tetrahydrodipicolinate <=> LL-2,6-Diaminoheptanedioate. LL-2,6-Diaminoheptanedioate + 2-Oxoglutarate <=> 2,3,4,5-Tetrahydrodipicolinate + L-Glutamate + H2O (R07613, EC 2.6.1.83). Catalysed by LL-diaminopimelate aminotransferase: dapL (MOTHE_c08380).
6) LL-2,6-Diaminoheptanedioate <=> meso-2,6-Diaminoheptanedioate (R02735, EC 5.1.1.7). Catalysed by diaminopimelate epimerase: dapF (MOTHE_c08370).
7) meso-2,6-Diaminoheptanedioate => L-Lysine. meso-2,6-Diaminoheptanedioate <=> L-Lysine + CO2 (R00451, EC 4.1.1.20). Catalysed by diaminopimelate decarboxylase: lysA (MOTHE_c13500).

Further reactions:
N-Succinyl-2-L-amino-6-oxoheptanedioate <=> N-Succinyl-LL-2,6-diaminoheptanedioate. N-Succinyl-LL-2,6-diaminoheptanedioate + 2-Oxoglutarate <=> N-Succinyl-2-L-amino-6-oxoheptanedioate + L-Glutamate (R04475, EC 2.6.1.17). Catalysed by acetylornithine/N-succinyldiaminopimelate aminotransferase: argD (MOTHE_c23570).
meso-2,6-Diaminoheptanedioate => UDP-N-acetylmuramoyl-L-alanyl-gamma-D-glutamyl-meso-2,6-diaminopimelate. ATP + UDP-N-acetylmuramoyl-L-alanyl-D-glutamate + meso-2,6-Diaminoheptanedioate <=> ADP + Orthophosphate + UDP-N-acetylmuramoyl-L-alanyl-gamma-D-glutamyl-meso-2,6-diaminopimelate (R02788, EC 6.3.2.13). Catalysed by UDP-N-acetylmuramoyl-L-alanyl-D-glutamate--2,6-diaminopimelate ligase: murE (MOTHE_c07840).
UDP-N-acetylmuramoyl-L-alanyl-gamma-D-glutamyl-meso-2,6-diaminopimelate => UDP-N-acetylmuramoyl-L-alanyl-D-glutamyl-6-carboxy-L-lysyl-D-alanyl-D-alanine. ATP + UDP-N-acetylmuramoyl-L-alanyl-gamma-D-glutamyl-meso-2,6-diaminopimelate + D-Alanyl-D-alanine <=> ADP + Orthophosphate + UDP-N-acetylmuramoyl-L-alanyl-D-glutamyl-6-carboxy-L-lysyl-D-alanyl-D-alanine (R04617, EC 6.3.2.10). Catalysed by UDP-N-acetylmuramoyl-tripeptide--D-alanyl-D-alanine ligase: murF (MOTHE_c07850).
L-Homoserine <=> L-Aspartate 4-semialdehyde. L-Homoserine + NAD+ <=> L-Aspartate 4-semialdehyde + NADH + H+ (R01773, EC 1.1.1.3). Catalysed by homoserine dehydrogenase: hom (MOTHE_c12910).
L-Homoserine <=> L-Aspartate 4-semialdehyde. L-Homoserine + NADP+ <=> L-Aspartate 4-semialdehyde + NADPH + H+ (R01775, EC 1.1.1.3). Catalysed by homoserine dehydrogenase: hom.

Modules complete in this genome:
Lysine biosynthesis, DAP aminotransferase pathway, aspartate => lysine (M00527)
